AGORA2 Streptococcus pneumoniae GA47281: Glycerophospholipid metabolism
Organism: Streptococcus pneumoniae GA47281
123 reactions and 14 genes.

- 14-methyl-hexa-decanoyl-ACP + CoA ⇌ acyl carrier protein + fa12coa,Anteiso-C17:0 CoA Anteisoheptadecanoyl-CoA in the cytosol. 14-methyl-hexa-decanoyl-ACP[acyl-carrier-protein] transferase (EC 2.3.1.180), encoded by SPAR90_RS05410.
- 2-methylbutanoyl-CoA(4-) + acyl carrier protein ⇌ 2-methylbutanoyl-ACP,2-methylbutyryl-ACP + CoA in the cytosol. 2-methylbutanoyl-CoA[acyl-carrier-protein] transferase (EC 2.3.1.180), encoded by SPAR90_RS05410.
- 12-methyl-tetra-decanoyl-ACP + CoA ⇌ acyl carrier protein + fa4coa,Anteiso-C15:0 CoA Anteisopentadecanoyl-CoA in the cytosol. 12-methyl-tetra-decanoyl-ACP[acyl-carrier-protein] transferase (EC 2.3.1.180), encoded by SPAR90_RS05410.
- acyl carrier protein + isobutyryl-CoA(4-) ⇌ 2-methylpropionyl-ACP,isobutyryl-ACP + CoA in the cytosol. 2-methylpropionyl-CoA[acyl-carrier-protein] transferase (EC 2.3.1.180), encoded by SPAR90_RS05410.
- 14-methyl-pentadecanoyl-ACP + CoA ⇌ acyl carrier protein + fa6coa,Iso-C16:0 CoA Isohexadecanoyl-CoA in the cytosol. 14-methyl-pentadecanoyl-ACP[acyl-carrier-protein] transferase (EC 2.3.1.180), encoded by SPAR90_RS05410.
- 15-methyl-hexa-decanoyl-ACP + CoA ⇌ acyl carrier protein + fa11coa, Iso-C17:0 CoA Isoheptadecanoyl-CoA in the cytosol. 15-methyl-hexa-decanoyl-ACP[acyl-carrier-protein] transferase (EC 2.3.1.180), encoded by SPAR90_RS05410.
- 13-methyl-tetra-decanoyl-ACP + CoA ⇌ acyl carrier protein + fa3coa,Iso-C15:0 CoA Isopentadecanoyl-CoA in the cytosol. 13-methyl-tetra-decanoyl-ACP[acyl-carrier-protein] transferase (EC 2.3.1.180), encoded by SPAR90_RS05410.
- 12-methyl-tridecanoyl-ACP + CoA ⇌ acyl carrier protein + fa1coa,Iso-C14:0 CoA Isotetradecanoyl-CoA in the cytosol. 12-methyl-tridecanoyl-ACP[acyl-carrier-protein] transferase (EC 2.3.1.180), encoded by SPAR90_RS05410.
- acyl carrier protein + Isovaleryl-CoA ⇌ 3-methylbutanoyl-ACP,isovaleryl-ACP + CoA in the cytosol. 3-methylbutanoyl-CoA[acyl-carrier-protein] transferase (EC 2.3.1.180), encoded by SPAR90_RS05410.
- CoA + Palmitoyl-ACP (n-C16:0ACP) ⇌ acyl carrier protein + Palmitoyl-CoA (n-C16:0CoA) in the cytosol. hexadecanoyl-ACP[acyl-carrier-protein] transferase (EC 2.3.1.180), encoded by SPAR90_RS05410.
- CoA + Octadecanoyl-ACP (n-C18:0ACP) ⇌ acyl carrier protein + Stearoyl-CoA (n-C18:0CoA) in the cytosol. stearyl-ACP[acyl-carrier-protein] transferase (EC 2.3.1.180), encoded by SPAR90_RS05410.
- CoA + Myristoyl-ACP (n-C14:0ACP) ⇌ acyl carrier protein + Tetradecanoyl-CoA (n-C14:0CoA) in the cytosol. tetradecanoyl-ACP[acyl-carrier-protein] transferase (EC 2.3.1.180), encoded by SPAR90_RS05410.
- 1-tetradecanoyl-sn-glycerol 3-phosphate + Tetradecanoyl-CoA (n-C14:0CoA) → CoA + 1,2-ditetradecanoyl-sn-glycerol 3-phosphate in the cytosol. myristoyl-1-acylglycerol-3-phosphate O-acyltransferase (EC 2.3.1.51), encoded by SPAR90_RS10680.
- CTP + H+ + 1,2-ditetradecanoyl-sn-glycerol 3-phosphate → CDP-1,2-ditetradecanoylglycerol + Diphosphate in the cytosol. CDP-diacylglycerol synthetase (n-C14:0) (EC 2.7.7.41), encoded by SPAR90_RS04710.
- CDP-1,2-ditetradecanoylglycerol + Glycerol 3-phosphate → CMP + H+ + Phosphatidylglycerophosphate (ditetradecanoyl, n-C14:0) in the cytosol. Phosphatidylglycerol synthase (n-C14:0) (EC 2.7.8.5), encoded by SPAR90_RS13790.
- H2O + Phosphatidylglycerophosphate (ditetradecanoyl, n-C14:0) → Phosphatidylglycerol (ditetradecanoyl, n-C14:0) + phosphate in the cytosol. phosphatidylglycerol phosphate phosphatase (n-C14:0) (EC 3.1.3.27), encoded by SPAR90_RS12165.
- 2 Phosphatidylglycerol (ditetradecanoyl, n-C14:0) ⇌ cardiolipin (tetratetradecanoyl, n-C14:0) + Glycerol in the cytosol. myristoyl-cardiolipin synthase (EC 2.7.8.-), encoded by SPAR90_RS04400.
- 2 Phosphatidylglycerol (dihexadecanoyl, n-C16:0) ⇌ cardiolipin (tetrahexadecanoyl, n-C16:0) + Glycerol in the cytosol. palmitoyl-cardiolipin synthase (EC 2.7.8.-), encoded by SPAR90_RS04400.
- 2 Phosphatidylglycerol (dioctadecanoyl, n-C18:0) ⇌ cardiolipin (tetraoctadecanoyl, n-C18:0) + Glycerol in the cytosol. stearoyl-cardiolipin synthase (EC 2.7.8.-), encoded by SPAR90_RS04400.
- 2 Phosphatidylglycerol (12-methyl-tetradecanoyl, anteiso-C15) ⇌ cardiolipin (12-methyl-tetradecanoyl, anteiso-C15) + Glycerol in the cytosol. anteisopentadecanoyl-cardiolipin synthase (EC 2.7.8.-), encoded by SPAR90_RS04400.
- 2 Phosphatidylglycerol (14-methyl-hexadecanoyl, anteiso-C17) ⇌ cardiolipin (14-methyl-hexadecanoyl, anteiso-C17) + Glycerol in the cytosol. anteisoheptadecanoyl-cardiolipin synthase (EC 2.7.8.-), encoded by SPAR90_RS04400.
- 2 Phosphatidylglycerol (12-methyltridecanoyl, iso-C14) ⇌ cardiolipin (12-methyl-tridecanoyl, iso-C14) + Glycerol in the cytosol. isotetradecanoyl-cardiolipin synthase (EC 2.7.8.-), encoded by SPAR90_RS04400.
- 2 Phosphatidylglycerol (13-methyltetradecanoyl, iso-C15) ⇌ cardiolipin (13-methyl-tetradecanoyl, iso-C15) + Glycerol in the cytosol. isopentadecanoyl-cardiolipin synthase (EC 2.7.8.-), encoded by SPAR90_RS04400.
- 2 Phosphatidylglycerol (14-methylpentadecanoyl, iso-C16) ⇌ cardiolipin (14-methyl-pentadecanoyl, iso-C16) + Glycerol in the cytosol. isohexadecanoyl-cardiolipin synthase (EC 2.7.8.-), encoded by SPAR90_RS04400.
- 2 Phosphatidylglycerol (15-methyl-hexadecanoyl, iso-C17) ⇌ cardiolipin (15-methyl-hexadecanoyl, iso-C17) + Glycerol in the cytosol. isoheptadecanoyl-cardiolipin synthase (EC 2.7.8.-), encoded by SPAR90_RS04400.
- Glycerol + NAD+ → glycerone + H+ + NADH in the cytosol. Glycerol dehydrogenase (EC 1.1.1.6), encoded by SPAR90_RS04670.
- ATP + Glycerol → ADP + Glycerol 3-phosphate + H+ in the cytosol. Glycerol Kinase (EC 2.7.1.30), no gene assigned.
- Dodecanoyl-ACP (n-C12:0ACP) + Glycerol 3-phosphate → 1-acyl-sn-glycerol 3-phosphate(2-) + acyl carrier protein in the cytosol. glycerol-3-phosphate acyltransferase (C12:0) (EC 2.3.1.15), encoded by SPAR90_RS07345 and SPAR90_RS03620.
- 1-acyl-sn-glycerol 3-phosphate(2-) + Dodecanoyl-ACP (n-C12:0ACP) → acyl carrier protein + 1,2-didodecanoyl-sn-glycerol 3-phosphate in the cytosol. 1-tetradecanoyl-sn-glycerol 3-phosphate O-acyltransferase (n-C12:0) (EC 2.3.1.51), encoded by SPAR90_RS10680.
- CTP + H+ + 1,2-didodecanoyl-sn-glycerol 3-phosphate → CDP-1,2-didodecanoylglycerol + Diphosphate in the cytosol. CDP-diacylglycerol synthetase (n-C12:0) (EC 2.7.7.41), encoded by SPAR90_RS04710.
- CDP-1,2-didodecanoylglycerol + Glycerol 3-phosphate → CMP + H+ + Phosphatidylglycerophosphate (didodecanoyl, n-C12:0) in the cytosol. Phosphatidylglycerol synthase (n-C12:0) (EC 2.7.8.5), encoded by SPAR90_RS13790.
- H2O + Phosphatidylglycerophosphate (didodecanoyl, n-C12:0) → Phosphatidylglycerol (didodecanoyl, n-C12:0) + phosphate in the cytosol. phosphatidylglycerol phosphate phosphatase (n-C14:0) (EC 3.1.3.27), encoded by SPAR90_RS12165.
- Glycerol 3-phosphate + Myristoyl-ACP (n-C14:0ACP) → 1-tetradecanoyl-sn-glycerol 3-phosphate + acyl carrier protein in the cytosol. glycerol-3-phosphate acyltransferase (C14:0) (EC 2.3.1.15), encoded by SPAR90_RS03620 and SPAR90_RS07345.
- 1-tetradecanoyl-sn-glycerol 3-phosphate + Myristoyl-ACP (n-C14:0ACP) → acyl carrier protein + 1,2-ditetradecanoyl-sn-glycerol 3-phosphate in the cytosol. 1-tetradecanoyl-sn-glycerol 3-phosphate O-acyltransferase (n-C14:0) (EC 2.3.1.51), encoded by SPAR90_RS10680.
- Glycerol 3-phosphate + cis-tetradec-7-enoyl-[acyl-carrier protein] (n-C14:1) → 1-tetradec-7-enoyl-sn-glycerol 3-phosphate + acyl carrier protein in the cytosol. glycerol-3-phosphate acyltransferase (C14:1) (EC 2.3.1.15), encoded by SPAR90_RS03620 and SPAR90_RS07345.
- 1-tetradec-7-enoyl-sn-glycerol 3-phosphate + cis-tetradec-7-enoyl-[acyl-carrier protein] (n-C14:1) → acyl carrier protein + 1,2-ditetradec-7-enoyl-sn-glycerol 3-phosphate in the cytosol. 1-tetradec-7-enoyl-sn-glycerol 3-phosphate O-acyltransferase (n-C14:1) (EC 2.3.1.51), encoded by SPAR90_RS10680.
- CTP + H+ + 1,2-ditetradec-7-enoyl-sn-glycerol 3-phosphate → CDP-1,2-ditetradec-7-enoylglycerol + Diphosphate in the cytosol. CDP-diacylglycerol synthetase (n-C14:1) (EC 2.7.7.41), encoded by SPAR90_RS04710.
- CDP-1,2-ditetradec-7-enoylglycerol + Glycerol 3-phosphate → CMP + H+ + Phosphatidylglycerophosphate (ditetradec-7-enoyl, n-C14:1) in the cytosol. Phosphatidylglycerol synthase (n-C14:1) (EC 2.7.8.5), encoded by SPAR90_RS13790.
- H2O + Phosphatidylglycerophosphate (ditetradec-7-enoyl, n-C14:1) → Phosphatidylglycerol (ditetradec-7-enoyl, n-C14:1) + phosphate in the cytosol. phosphatidylglycerol phosphate phosphatase (n-C14:1) (EC 3.1.3.27), encoded by SPAR90_RS12165.
- Glycerol 3-phosphate + Palmitoyl-ACP (n-C16:0ACP) → 1-hexadecanoyl-sn-glycerol 3-phosphate + acyl carrier protein in the cytosol. glycerol-3-phosphate acyltransferase (C16:0) (EC 2.3.1.15), encoded by SPAR90_RS03620 and SPAR90_RS07345.
- 1-hexadecanoyl-sn-glycerol 3-phosphate + Palmitoyl-CoA (n-C16:0CoA) → CoA + 1,2-dihexadecanoyl-sn-glycerol 3-phosphate in the cytosol. palmitoyl-1-acylglycerol-3-phosphate O-acyltransferase (EC 2.3.1.51), encoded by SPAR90_RS10680.
- CTP + H+ + 1,2-dihexadecanoyl-sn-glycerol 3-phosphate → CDP-1,2-dihexadecanoylglycerol + Diphosphate in the cytosol. CDP-diacylglycerol synthetase (n-C16:0) (EC 2.7.7.41), encoded by SPAR90_RS04710.
- CDP-1,2-dihexadecanoylglycerol + Glycerol 3-phosphate → CMP + H+ + Phosphatidylglycerophosphate (dihexadecanoyl, n-C16:0) in the cytosol. Phosphatidylglycerol synthase (n-C16:0) (EC 2.7.8.5), encoded by SPAR90_RS13790.
- H2O + Phosphatidylglycerophosphate (dihexadecanoyl, n-C16:0) → Phosphatidylglycerol (dihexadecanoyl, n-C16:0) + phosphate in the cytosol. phosphatidylglycerol phosphate phosphatase (n-C16:0) (EC 3.1.3.27), encoded by SPAR90_RS12165.
- 1-hexadecanoyl-sn-glycerol 3-phosphate + Palmitoyl-ACP (n-C16:0ACP) → acyl carrier protein + 1,2-dihexadecanoyl-sn-glycerol 3-phosphate in the cytosol. 1-hexadecanoyl-sn-glycerol 3-phosphate O-acyltransferase (n-C16:0) (EC 2.3.1.51), encoded by SPAR90_RS10680.
- Glycerol 3-phosphate + cis-hexadec-9-enoyl-[acyl-carrier protein] (n-C16:1) → 1-hexadec-9-enoyl-sn-glycerol 3-phosphate + acyl carrier protein in the cytosol. glycerol-3-phosphate acyltransferase (C16:1) (EC 2.3.1.15), encoded by SPAR90_RS07345 and SPAR90_RS03620.
- 1-hexadec-9-enoyl-sn-glycerol 3-phosphate + cis-hexadec-9-enoyl-[acyl-carrier protein] (n-C16:1) → acyl carrier protein + 1,2-dihexadec-9-enoyl-sn-glycerol 3-phosphate in the cytosol. 1-hexadec-7-enoyl-sn-glycerol 3-phosphate O-acyltransferase (n-C16:1) (EC 2.3.1.51), encoded by SPAR90_RS10680.
- CTP + H+ + 1,2-dihexadec-9-enoyl-sn-glycerol 3-phosphate → CDP-1,2-dihexadec-9-enoylglycerol + Diphosphate in the cytosol. CDP-diacylglycerol synthetase (n-C16:1) (EC 2.7.7.41), encoded by SPAR90_RS04710.
- CDP-1,2-dihexadec-9-enoylglycerol + Glycerol 3-phosphate → CMP + H+ + Phosphatidylglycerophosphate (dihexadec-9-enoyl, n-C16:1) in the cytosol. Phosphatidylglycerol synthase (n-C16:1) (EC 2.7.8.5), encoded by SPAR90_RS13790.
- H2O + Phosphatidylglycerophosphate (dihexadec-9-enoyl, n-C16:1) → Phosphatidylglycerol (dihexadec-9-enoyl, n-C16:1) + phosphate in the cytosol. phosphatidylglycerol phosphate phosphatase (n-C16:1) (EC 3.1.3.27), encoded by SPAR90_RS12165.
- Glycerol 3-phosphate + Octadecanoyl-ACP (n-C18:0ACP) → 1-octadecanoyl-sn-glycerol 3-phosphate + acyl carrier protein in the cytosol. glycerol-3-phosphate acyltransferase (C18:0) (EC 2.3.1.15), encoded by SPAR90_RS07345 and SPAR90_RS03620.
- 1-octadecanoyl-sn-glycerol 3-phosphate + Stearoyl-CoA (n-C18:0CoA) → CoA + 1,2-dioctadecanoyl-sn-glycerol 3-phosphate in the cytosol. stearoyl-1-acylglycerol-3-phosphate O-acyltransferase (EC 2.3.1.51), encoded by SPAR90_RS10680.
- CTP + H+ + 1,2-dioctadecanoyl-sn-glycerol 3-phosphate → CDP-1,2-dioctadecanoylglycerol + Diphosphate in the cytosol. CDP-diacylglycerol synthetase (n-C18:0) (EC 2.7.7.41), encoded by SPAR90_RS04710.
- CDP-1,2-dioctadecanoylglycerol + Glycerol 3-phosphate → CMP + H+ + Phosphatidylglycerophosphate (dioctadecanoyl, n-C18:0) in the cytosol. Phosphatidylglycerol synthase (n-C18:0) (EC 2.7.8.5), encoded by SPAR90_RS13790.
- H2O + Phosphatidylglycerophosphate (dioctadecanoyl, n-C18:0) → Phosphatidylglycerol (dioctadecanoyl, n-C18:0) + phosphate in the cytosol. phosphatidylglycerol phosphate phosphatase (n-C18:0) (EC 3.1.3.27), encoded by SPAR90_RS12165.
- CDP-1,2-dioctadecanoylglycerol + L-serine → CMP + H+ + phosphatidylserine (dioctadecanoyl, n-C18:0) in the cytosol. Phosphatidylserine syntase (n-C18:0) (EC 2.7.8.8), no gene assigned.
- H+ + phosphatidylserine (dioctadecanoyl, n-C18:0) → CO2 + phosphatidylethanolamine (dioctadecanoyl, n-C18:0) in the cytosol. Phosphatidylserine decarboxylase (n-C18:0) (EC 4.1.1.65), no gene assigned.
- H2O + 1,2-dioctadecanoyl-sn-glycerol 3-phosphate → 1,2-Diacyl-sn-glycerol (dioctadecanoyl, n-C18:0) + phosphate in the cytosol. Phosphatidate phosphatase (n-C18:0) (EC 3.1.3.4), no gene assigned.
- 1,2-Diacyl-sn-glycerol (dioctadecanoyl, n-C18:0) + ATP → ADP + H+ + 1,2-dioctadecanoyl-sn-glycerol 3-phosphate in the cytosol. diacylglycerol kinase (n-C18:0) (EC 2.7.1.107), encoded by SPAR90_RS07895.
- 1-octadecanoyl-sn-glycerol 3-phosphate + Octadecanoyl-ACP (n-C18:0ACP) → acyl carrier protein + 1,2-dioctadecanoyl-sn-glycerol 3-phosphate in the cytosol. 1-octadecanoyl-sn-glycerol 3-phosphate O-acyltransferase (n-C18:0) (EC 2.3.1.51), encoded by SPAR90_RS10680.
- Glycerol 3-phosphate + cis-octadec-11-enoyl-[acyl-carrier protein] (n-C18:1) → 1-octadec-11-enoyl-sn-glycerol 3-phosphate + acyl carrier protein in the cytosol. glycerol-3-phosphate acyltransferase (C18:1) (EC 2.3.1.15), encoded by SPAR90_RS03620 and SPAR90_RS07345.
- 1-octadec-11-enoyl-sn-glycerol 3-phosphate + cis-octadec-11-enoyl-[acyl-carrier protein] (n-C18:1) → acyl carrier protein + 1,2-dioctadec-11-enoyl-sn-glycerol 3-phosphate in the cytosol. 1-octadec-7-enoyl-sn-glycerol 3-phosphate O-acyltransferase (n-C18:1) (EC 2.3.1.51), encoded by SPAR90_RS10680.
- CTP + H+ + 1,2-dioctadec-11-enoyl-sn-glycerol 3-phosphate → CDP-1,2-dioctadec-11-enoylglycerol + Diphosphate in the cytosol. CDP-diacylglycerol synthetase (n-C18:1) (EC 2.7.7.41), encoded by SPAR90_RS04710.
- CDP-1,2-dioctadec-11-enoylglycerol + Glycerol 3-phosphate → CMP + H+ + Phosphatidylglycerophosphate (dioctadec-11-enoyl, n-C18:1) in the cytosol. Phosphatidylglycerol synthase (n-C18:1) (EC 2.7.8.5), encoded by SPAR90_RS13790.
- H2O + Phosphatidylglycerophosphate (dioctadec-11-enoyl, n-C18:1) → Phosphatidylglycerol (dioctadec-11-enoyl, n-C18:1) + phosphate in the cytosol. phosphatidylglycerol phosphate phosphatase (n-C18:1) (EC 3.1.3.27), encoded by SPAR90_RS12165.
- fa4coa,Anteiso-C15:0 CoA Anteisopentadecanoyl-CoA + Glycerol 3-phosphate + H+ → 1-anteisopentadecanoyl-sn-glycerol 3-phosphate (12-methyl-tetradecanoyl, anteiso-C15) + CoA in the cytosol. anteisopentadecanoyl-glycerol-3-phosphate O-acyltransferase (EC 2.3.1.15), encoded by SPAR90_RS07345 and SPAR90_RS03620.
- 1-anteisopentadecanoyl-sn-glycerol 3-phosphate (12-methyl-tetradecanoyl, anteiso-C15) + fa4coa,Anteiso-C15:0 CoA Anteisopentadecanoyl-CoA → CoA + H+ + 1,2-dianteisopentadecanoyl-sn-glycerol 3-phosphate (12-methyl-tetradecanoyl, anteiso-C15) in the cytosol. anteisopentadecanoyl-1-acylglycerol-3-phosphate O-acyltransferase (EC 2.3.1.51), encoded by SPAR90_RS10680.
- CTP + H+ + 1,2-dianteisopentadecanoyl-sn-glycerol 3-phosphate (12-methyl-tetradecanoyl, anteiso-C15) → CDP-1,2-dianteisopentadecanoylglycerol (12-methyl-tetradecanoyl, anteiso-C15) + Diphosphate in the cytosol. anteisopentadecanoyl-phosphatidate cytidylyltransferase (EC 2.7.7.41), encoded by SPAR90_RS04710.
- CDP-1,2-dianteisopentadecanoylglycerol (12-methyl-tetradecanoyl, anteiso-C15) + Glycerol 3-phosphate → CMP + H+ + Phosphatidylglycerophosphate (12-methyl-tetradecanoyl, anteiso-C15) in the cytosol. anteisopentadecanoyl-CDPdiacylglycerolsn-glycerol-3-phosphate 3-phosphatidyltransferase (EC 2.7.8.5), encoded by SPAR90_RS13790.
- H2O + Phosphatidylglycerophosphate (12-methyl-tetradecanoyl, anteiso-C15) → Phosphatidylglycerol (12-methyl-tetradecanoyl, anteiso-C15) + phosphate in the cytosol. anteisopentadecanoyl-Phosphatidylglycerophosphate phosphohydrolase (EC 3.1.3.27), encoded by SPAR90_RS12165.
- fa12coa,Anteiso-C17:0 CoA Anteisoheptadecanoyl-CoA + Glycerol 3-phosphate → 1-anteisoheptadecanoyl-sn-glycerol 3-phosphate (14-methyl-hexadecanoyl, anteiso-C17) + CoA in the cytosol. anteisoheptadecanoyl-glycerol-3-phosphate O-acyltransferase (EC 2.3.1.15), encoded by SPAR90_RS03620 and SPAR90_RS07345.
- 1-anteisoheptadecanoyl-sn-glycerol 3-phosphate (14-methyl-hexadecanoyl, anteiso-C17) + fa12coa,Anteiso-C17:0 CoA Anteisoheptadecanoyl-CoA → CoA + 1,2-dianteisoheptadecanoyl-sn-glycerol 3-phosphate (14-methyl-hexadecanoyl, anteiso-C17) in the cytosol. anteisoheptadecanoyl-1-acylglycerol-3-phosphate O-acyltransferase (EC 2.3.1.51), encoded by SPAR90_RS10680.
- CTP + H+ + 1,2-dianteisoheptadecanoyl-sn-glycerol 3-phosphate (14-methyl-hexadecanoyl, anteiso-C17) → CDP-1,2-dianteisoheptadecanoylglycerol (14-methyl-hexadecanoyl, anteiso-C17) + Diphosphate in the cytosol. anteisoheptadecanoyl-phosphatidate cytidylyltransferase (EC 2.7.7.41), encoded by SPAR90_RS04710.
- CDP-1,2-dianteisoheptadecanoylglycerol (14-methyl-hexadecanoyl, anteiso-C17) + Glycerol 3-phosphate → CMP + H+ + Phosphatidylglycerophosphate (14-methyl-hexadecanoyl, anteiso-C17) in the cytosol. anteisoheptadecanoyl-CDPdiacylglycerolsn-glycerol-3-phosphate 3-phosphatidyltransferase (EC 2.7.8.5), encoded by SPAR90_RS13790.
- H2O + Phosphatidylglycerophosphate (14-methyl-hexadecanoyl, anteiso-C17) → Phosphatidylglycerol (14-methyl-hexadecanoyl, anteiso-C17) + phosphate in the cytosol. anteisoheptadecanoyl-Phosphatidylglycerophosphate phosphohydrolase (EC 3.1.3.27), encoded by SPAR90_RS12165.
- CDP-1,2-dianteisoheptadecanoylglycerol (14-methyl-hexadecanoyl, anteiso-C17) + L-serine → CMP + H+ + Phosphatidylserine (14-methyl-hexadecanoyl, anteiso-C17) in the cytosol. anteisoheptadecanoyl-CDPdiacylglycerol-serine O-phosphatidyltransferase (EC 2.7.8.8), no gene assigned.
- H+ + Phosphatidylserine (14-methyl-hexadecanoyl, anteiso-C17) → CO2 + Phosphatidylethanolamine (14-methyl-hexadecanoyl, anteiso-C17) in the cytosol. anteisoheptadecanoyl-phosphatidylserine decarboxylase (EC 4.1.1.65), no gene assigned.
- H2O + 1,2-dianteisoheptadecanoyl-sn-glycerol 3-phosphate (14-methyl-hexadecanoyl, anteiso-C17) → 1,2-Dianteisoheptadecanoyl-sn-glycerol + phosphate in the cytosol. anteisoheptadecanoyl-phosphatidic acid phosphatase (EC 3.1.3.4), no gene assigned.
- 1,2-Dianteisoheptadecanoyl-sn-glycerol + UDPglucose ⇌ H+ + Monoglucosyl-1,2 dianteisoheptadecanoylglycerol + UDP in the cytosol. anteisoheptadecanoyl-UDP-glucosyltransferase (monoglucosyl), no gene assigned.
- Monoglucosyl-1,2 dianteisoheptadecanoylglycerol + UDPglucose ⇌ Diglucosyl-1,2 dianteisoheptadecanoylglycerol + H+ + UDP in the cytosol. anteisoheptadecanoyl-UDP-glucosyltransferase (diglucosyl), no gene assigned.
- 1,2-Dianteisoheptadecanoyl-sn-glycerol + ATP → ADP + H+ + 1,2-dianteisoheptadecanoyl-sn-glycerol 3-phosphate (14-methyl-hexadecanoyl, anteiso-C17) in the cytosol. anteisoheptadecanoyl-Diacylglycerol kinase (EC 2.7.1.107), encoded by SPAR90_RS07895.
- Glycerol 3-phosphate + H+ + fa1coa,Iso-C14:0 CoA Isotetradecanoyl-CoA → 1-isotetradecanoyl-sn-glycerol 3-phosphate (12-methyl-tridecanoyl, iso-C14) + CoA in the cytosol. isotetradecanoyl-glycerol-3-phosphate O-acyltransferase (EC 2.3.1.15), encoded by SPAR90_RS07345 and SPAR90_RS03620.
- 1-isotetradecanoyl-sn-glycerol 3-phosphate (12-methyl-tridecanoyl, iso-C14) + fa1coa,Iso-C14:0 CoA Isotetradecanoyl-CoA → CoA + H+ + 1,2-diisotetradecanoyl-sn-glycerol 3-phosphate (12-methyl-tridecanoyl, iso-C14) in the cytosol. isotetradecanoyl-1-acylglycerol-3-phosphate O-acyltransferase (EC 2.3.1.51), encoded by SPAR90_RS10680.
- CTP + H+ + 1,2-diisotetradecanoyl-sn-glycerol 3-phosphate (12-methyl-tridecanoyl, iso-C14) → CDP-1,2-diisotetradecanoylglycerol (12-methyl-tridecanoyl, iso-C14) + Diphosphate in the cytosol. isotetradecanoyl-phosphatidate cytidylyltransferase (EC 2.7.7.41), encoded by SPAR90_RS04710.
- CDP-1,2-diisotetradecanoylglycerol (12-methyl-tridecanoyl, iso-C14) + Glycerol 3-phosphate → CMP + H+ + Phosphatidylglycerophosphate (12-methyltridecanoyl, iso-C14) in the cytosol. isotetradecanoyl-CDPdiacylglycerolsn-glycerol-3-phosphate 3-phosphatidyltransferase (EC 2.7.8.5), encoded by SPAR90_RS13790.
- H2O + Phosphatidylglycerophosphate (12-methyltridecanoyl, iso-C14) → Phosphatidylglycerol (12-methyltridecanoyl, iso-C14) + phosphate in the cytosol. isotetradecanoyl-Phosphatidylglycerophosphate phosphohydrolase (EC 3.1.3.27), encoded by SPAR90_RS12165.
- Glycerol 3-phosphate + H+ + fa3coa,Iso-C15:0 CoA Isopentadecanoyl-CoA → 1-isopentadecanoyl-sn-glycerol 3-phosphate (13-methyl-tetradecanoyl, iso-C15) + CoA in the cytosol. isopentadecanoyl-glycerol-3-phosphate O-acyltransferase (EC 2.3.1.15), encoded by SPAR90_RS03620 and SPAR90_RS07345.
- 1-isopentadecanoyl-sn-glycerol 3-phosphate (13-methyl-tetradecanoyl, iso-C15) + fa3coa,Iso-C15:0 CoA Isopentadecanoyl-CoA → CoA + H+ + 1,2-diisopentadecanoyl-sn-glycerol 3-phosphate (13-methyl-tetradecanoyl, iso-C15) in the cytosol. isopentadecanoyl-1-acylglycerol-3-phosphate O-acyltransferase (EC 2.3.1.51), encoded by SPAR90_RS10680.
- CTP + H+ + 1,2-diisopentadecanoyl-sn-glycerol 3-phosphate (13-methyl-tetradecanoyl, iso-C15) → CDP-1,2-diisopentadecanoylglycerol (13-methyl-tetradecanoyl, iso-C15) + Diphosphate in the cytosol. isopentadecanoyl-phosphatidate cytidylyltransferase (EC 2.7.7.41), encoded by SPAR90_RS04710.
- CDP-1,2-diisopentadecanoylglycerol (13-methyl-tetradecanoyl, iso-C15) + Glycerol 3-phosphate → CMP + H+ + Phosphatidylglycerophosphate (13-methyltetradecanoyl, iso-C15) in the cytosol. isopentadecanoyl-CDPdiacylglycerolsn-glycerol-3-phosphate 3-phosphatidyltransferase (EC 2.7.8.5), encoded by SPAR90_RS13790.
- H2O + Phosphatidylglycerophosphate (13-methyltetradecanoyl, iso-C15) → Phosphatidylglycerol (13-methyltetradecanoyl, iso-C15) + phosphate in the cytosol. isopentadecanoyl-Phosphatidylglycerophosphate phosphohydrolase (EC 3.1.3.27), encoded by SPAR90_RS12165.
- Glycerol 3-phosphate + H+ + fa6coa,Iso-C16:0 CoA Isohexadecanoyl-CoA → 1-isohexadecanoyl-sn-glycerol 3-phosphate (14-methyl-pentadecanoyl, iso-C16) + CoA in the cytosol. isohexadecanoyl-glycerol-3-phosphate O-acyltransferase (EC 2.3.1.15), encoded by SPAR90_RS03620 and SPAR90_RS07345.
- 1-isohexadecanoyl-sn-glycerol 3-phosphate (14-methyl-pentadecanoyl, iso-C16) + fa6coa,Iso-C16:0 CoA Isohexadecanoyl-CoA → CoA + H+ + 1,2-diisohexadecanoyl-sn-glycerol 3-phosphate (14-methyl-pentadecanoyl, iso-C16) in the cytosol. isohexadecanoyl-1-acylglycerol-3-phosphate O-acyltransferase (EC 2.3.1.51), encoded by SPAR90_RS10680.
- CTP + H+ + 1,2-diisohexadecanoyl-sn-glycerol 3-phosphate (14-methyl-pentadecanoyl, iso-C16) → CDP-1,2-diisohexadecanoylglycerol (14-methyl-pentadecanoyl, iso-C16) + Diphosphate in the cytosol. isohexadecanoyl-phosphatidate cytidylyltransferase (EC 2.7.7.41), encoded by SPAR90_RS04710.
- CDP-1,2-diisohexadecanoylglycerol (14-methyl-pentadecanoyl, iso-C16) + Glycerol 3-phosphate → CMP + H+ + Phosphatidylglycerophosphate (14-methylpentadecanoyl, iso-C16) in the cytosol. isohexadecanoyl-CDPdiacylglycerolsn-glycerol-3-phosphate 3-phosphatidyltransferase (EC 2.7.8.5), encoded by SPAR90_RS13790.
- H2O + Phosphatidylglycerophosphate (14-methylpentadecanoyl, iso-C16) → Phosphatidylglycerol (14-methylpentadecanoyl, iso-C16) + phosphate in the cytosol. isohexadecanoyl-Phosphatidylglycerophosphate phosphohydrolase (EC 3.1.3.27), encoded by SPAR90_RS12165.
- Glycerol 3-phosphate + fa11coa, Iso-C17:0 CoA Isoheptadecanoyl-CoA → 1-isoheptadecanoyl-sn-glycerol 3-phosphate (15-methyl-hexadecanoyl, iso-C17) + CoA in the cytosol. isoheptadecanoyl-glycerol-3-phosphate O-acyltransferase (EC 2.3.1.15), encoded by SPAR90_RS07345 and SPAR90_RS03620.
- 1-isoheptadecanoyl-sn-glycerol 3-phosphate (15-methyl-hexadecanoyl, iso-C17) + fa11coa, Iso-C17:0 CoA Isoheptadecanoyl-CoA → CoA + 1,2-diisoheptadecanoyl-sn-glycerol 3-phosphate (15-methyl-hexadecanoyl, iso-C17) in the cytosol. isoheptadecanoyl-1-acylglycerol-3-phosphate O-acyltransferase (EC 2.3.1.51), encoded by SPAR90_RS10680.
- CTP + H+ + 1,2-diisoheptadecanoyl-sn-glycerol 3-phosphate (15-methyl-hexadecanoyl, iso-C17) → CDP-1,2-diisoheptadecanoylglycerol (15-methyl-hexadecanoyl, iso-C17) + Diphosphate in the cytosol. isoheptadecanoyl-phosphatidate cytidylyltransferase (EC 2.7.7.41), encoded by SPAR90_RS04710.
- CDP-1,2-diisoheptadecanoylglycerol (15-methyl-hexadecanoyl, iso-C17) + Glycerol 3-phosphate → CMP + H+ + Phosphatidylglycerophosphate (15-methyl-hexadecanoyl, iso-C17) in the cytosol. isoheptadecanoyl-CDPdiacylglycerolsn-glycerol-3-phosphate 3-phosphatidyltransferase (EC 2.7.8.5), encoded by SPAR90_RS13790.
- H2O + Phosphatidylglycerophosphate (15-methyl-hexadecanoyl, iso-C17) → Phosphatidylglycerol (15-methyl-hexadecanoyl, iso-C17) + phosphate in the cytosol. isoheptadecanoyl-Phosphatidylglycerophosphate phosphohydrolase (EC 3.1.3.27), encoded by SPAR90_RS12165.
- CDP-1,2-diisoheptadecanoylglycerol (15-methyl-hexadecanoyl, iso-C17) + L-serine → CMP + H+ + Phosphatidylserine (15-methyl-hexadecanoyl, iso-C17) in the cytosol. isoheptadecanoyl-CDPdiacylglycerol-serine O-phosphatidyltransferase (EC 2.7.8.8), no gene assigned.
- H+ + Phosphatidylserine (15-methyl-hexadecanoyl, iso-C17) → CO2 + Phosphatidylethanolamine (15-methyl-hexadecanoyl, iso-C17) in the cytosol. isoheptadecanoyl-phosphatidylserine decarboxylase (EC 4.1.1.65), no gene assigned.
- H2O + 1,2-diisoheptadecanoyl-sn-glycerol 3-phosphate (15-methyl-hexadecanoyl, iso-C17) → 1,2-Diisoheptadecanoyl-sn-glycerol + phosphate in the cytosol. isoheptadecanoyl-phosphatidic acid phosphatase (EC 3.1.3.4), no gene assigned.
- 1,2-Diisoheptadecanoyl-sn-glycerol + ATP → ADP + H+ + 1,2-diisoheptadecanoyl-sn-glycerol 3-phosphate (15-methyl-hexadecanoyl, iso-C17) in the cytosol. isoheptadecanoyl-Diacylglycerol kinase (EC 2.7.1.107), encoded by SPAR90_RS07895.
- CTP + Glycerol 3-phosphate + H+ → CDPglycerol + Diphosphate in the cytosol. glycerol-3-phosphate cytidylyltransferase (EC 2.7.7.39), no gene assigned.
- Glycerol 3-phosphate + NAD+ ⇌ Dihydroxyacetone phosphate + H+ + NADH in the cytosol. Glycerol-3-Phosphate Dehydrogenase (NAD) (EC 1.1.1.94), encoded by SPAR90_RS13125.
- Glycerol 3-phosphate + NADP+ → Dihydroxyacetone phosphate + H+ + NADPH in the cytosol. glycerol-3-phosphate dehydrogenase (NADP) (EC 1.1.1.94), encoded by SPAR90_RS13125.
- Glycerol 3-phosphate + O2 → Dihydroxyacetone phosphate + Hydrogen peroxide in the cytosol. glycerol 3 phosphate oxidase (EC 1.1.3.21), encoded by SPAR90_RS13590.
- Acetyl-CoA + H2O + 2,3,4,5-Tetrahydrodipicolinate ⇌ N Acetyl L 2 amino 6 oxopimelate + CoA in the cytosol. apolipoprotein N acyl transferase (EC 2.3.1.-), encoded by 760831.3.59.peg.
- 1,2-Diacyl-sn-glycerol (didodecanoyl, n-C12:0) + ATP → ADP + H+ + 1,2-didodecanoyl-sn-glycerol 3-phosphate in the cytosol. diacylglycerol kinase (n-C12:0) (EC 2.7.1.107), encoded by SPAR90_RS07895.
- 1,2-Diacyl-sn-glycerol (ditetradecanoyl, n-C14:0) + ATP → ADP + H+ + 1,2-ditetradecanoyl-sn-glycerol 3-phosphate in the cytosol. diacylglycerol kinase (n-C14:0) (EC 2.7.1.107), encoded by SPAR90_RS07895.
- 1,2-Diacyl-sn-glycerol (ditetradec-7-enoyl, n-C14:1) + ATP → ADP + H+ + 1,2-ditetradec-7-enoyl-sn-glycerol 3-phosphate in the cytosol. diacylglycerol kinase (n-C14:1) (EC 2.7.1.107), encoded by SPAR90_RS07895.
- 1,2-Diacyl-sn-glycerol (dihexadecanoyl, n-C16:0) + ATP → ADP + H+ + 1,2-dihexadecanoyl-sn-glycerol 3-phosphate in the cytosol. diacylglycerol kinase (n-C16:0) (EC 2.7.1.107), encoded by SPAR90_RS07895.
- 1,2-Diacyl-sn-glycerol (dihexadec-9-enoyl, n-C16:1) + ATP → ADP + H+ + 1,2-dihexadec-9-enoyl-sn-glycerol 3-phosphate in the cytosol. diacylglycerol kinase (n-C16:1) (EC 2.7.1.107), encoded by SPAR90_RS07895.
- 1,2-Diacyl-sn-glycerol (dioctadec-11-enoyl, n-C18:1) + ATP → ADP + H+ + 1,2-dioctadec-11-enoyl-sn-glycerol 3-phosphate in the cytosol. diacylglycerol kinase (n-C18:1) (EC 2.7.1.107), encoded by SPAR90_RS07895.
- sn-Glycero-3-phosphocholine + H2O → Choline + Glycerol 3-phosphate + H+ in the cytosol. Glycerophosphodiester Phosphodiesterase (Glycerophosphocholine) (EC 3.1.4.2, 3.1.4.46), encoded by SPAR90_RS08015.
- sn-Glycero-3-phosphoethanolamine + H2O → Ethanolamine + Glycerol 3-phosphate + H+ in the cytosol. Glycerophosphodiester phosphodiesterase (Glycerophosphoethanolamine) (EC 3.1.4.46), encoded by SPAR90_RS08015.
- Glycerophosphoglycerol + H2O → Glycerol 3-phosphate + Glycerol + H+ in the cytosol. Glycerophosphodiester phosphodiesterase (Glycerophosphoglycerol) (EC 3.1.4.46), encoded by SPAR90_RS08015.
- 1,2-Dianteisopentadecanoyl-sn-glycerol + ATP → ADP + H+ + 1,2-dianteisopentadecanoyl-sn-glycerol 3-phosphate (12-methyl-tetradecanoyl, anteiso-C15) in the cytosol. anteisopentadecanoyl-Diacylglycerol kinase (EC 2.7.1.107), encoded by SPAR90_RS07895.
- 1,2-Diisohexadecanoyl-sn-glycerol + ATP → ADP + H+ + 1,2-diisohexadecanoyl-sn-glycerol 3-phosphate (14-methyl-pentadecanoyl, iso-C16) in the cytosol. isohexadecanoyl-Diacylglycerol kinase (EC 2.7.1.107), encoded by SPAR90_RS07895.
- 1,2-Diisopentadecanoyl-sn-glycerol + ATP → ADP + H+ + 1,2-diisopentadecanoyl-sn-glycerol 3-phosphate (13-methyl-tetradecanoyl, iso-C15) in the cytosol. isopentadecanoyl-Diacylglycerol kinase (EC 2.7.1.107), encoded by SPAR90_RS07895.
- 1,2-Diisotetradecanoyl-sn-glycerol + ATP → ADP + H+ + 1,2-diisotetradecanoyl-sn-glycerol 3-phosphate (12-methyl-tridecanoyl, iso-C14) in the cytosol. isotetradecanoyl-Diacylglycerol kinase (EC 2.7.1.107), encoded by SPAR90_RS07895.